One subsystem of Bacteroides_intestinalis (ChildrenGutMicrobialGEMs), a genome-scale metabolic model of Bacteroides intestinalis: 7 reactions.

1. S Lactoylglutathione methylglyoxal lyase isomerizing, EC 4.4.1.5
   (R)-S-Lactoylglutathione <-> GSH + 2-Oxopropanal  (cyrosol)

2. Acetyl-CoA:formate C-acetyltransferase, EC 2.3.1.54
   Formate + Acetyl-CoA <-> CoA + Pyruvate  (cyrosol)

3. Lactate ferricytochrome c 2 oxidoreductase, EC 1.1.2.4
   2 Cytochrome c3+ + D-Lactate <-> 2 H+ + Pyruvate + 2 Cytochrome c2+  (cyrosol)

4. Lactate NAD oxidoreductase, EC 1.1.1.28
   NAD + D-Lactate <-> H+ + NADH + Pyruvate  (cyrosol)

5. ATP:pyruvate,orthophosphate phosphotransferase, EC 2.7.9.1
   H+ + ATP + Phosphate + Pyruvate <-> PPi + Phosphoenolpyruvate + AMP  (cyrosol)

6. (S)-Malate:NADP+ oxidoreductase(oxaloacetate-decarboxylating), EC 1.1.1.38
   NADP + L-Malate -> CO2 + NADPH + Pyruvate  (cyrosol)

7. Oxaloacetate carboxy-lyase, EC 1.1.1.38
   H+ + Oxaloacetate -> CO2 + Pyruvate  (cyrosol)

Subsystem: Pyruvate metabolism